Transport, Lysosomal in Helicobacter pylori 26695
Subsystem of Helicobacter_pylori_26695_SEED_model (dengxiao01/model_contorl), a genome-scale metabolic model of Helicobacter pylori 26695. It holds 1 reaction.
The model file names no subsystems; reactions are grouped by the subsystem or pathway that their identifiers have in BiGG, VMH, KEGG or MetaCyc, so a group may be only a fragment of its pathway.

Boundary reactions, extracellular region, both ways: L-glutamate.